# Biosynthesis of cofactors - Tardiphaga alba (part 1 of 2)
KEGG pathway talz01240
Organism: Tardiphaga alba (Prokaryotes > Bacteria > Alphaproteobacteria > Tardiphaga)
The steps and any description are KEGG's general ones. This genome's genes are matched to them by orthology.
Class: Pathway map

## Cobalamin biosynthesis, cobyrinate a,c-diamide => cobalamin (module M00122, complete in this genome)
1. Cob(II)yrinate a,c diamide => Adenosyl cobyrinate a,c diamide. 2 ATP + 2 Cob(II)yrinate a,c diamide + [Reduced NADPH---hemoprotein reductase] <=> 2 Triphosphate + 2 Adenosyl cobyrinate a,c diamide + [Oxidized NADPH---hemoprotein reductase] (R12184, EC 2.5.1.17). Catalysed by cob(I)alamin adenosyltransferase: RPMA_04265; cob(I)alamin adenosyltransferase: cobO (RPMA_21090).
2. Adenosyl cobyrinate a,c diamide => Adenosyl cobyrinate hexaamide. Adenosyl cobyrinate a,c diamide + 4 L-Glutamine + 4 ATP + 4 H2O <=> Adenosyl cobyrinate hexaamide + 4 L-Glutamate + 4 Orthophosphate + 4 ADP (R05225, EC 6.3.5.10). Catalysed by adenosylcobyric acid synthase: RPMA_21085.
3. Adenosyl cobyrinate hexaamide => Adenosyl cobinamide. ATP + Adenosyl cobyrinate hexaamide + (R)-1-Aminopropan-2-ol <=> ADP + Orthophosphate + Adenosyl cobinamide (R07302, EC 6.3.1.10). Catalysed by cobalamin biosynthesis protein CobC: RPMA_21070; adenosylcobinamide-phosphate synthase: RPMA_21080.
4. Adenosyl cobinamide => Adenosyl cobinamide phosphate. Adenosyl cobinamide + ATP <=> Adenosyl cobinamide phosphate + ADP (R05221, EC 2.7.1.156). Catalysed by adenosylcobinamide kinase / adenosylcobinamide-phosphate guanylyltransferase: cobU (RPMA_21105). Alternatively: Adenosyl cobinamide + GTP <=> Adenosyl cobinamide phosphate + GDP (R06558, EC 2.7.1.156). Catalysed by adenosylcobinamide kinase / adenosylcobinamide-phosphate guanylyltransferase: cobU.
* Alternative to steps 3-4: Adenosyl cobyrinate hexaamide => Adenosyl cobinamide phosphate. Adenosyl cobyrinate hexaamide + D-1-Aminopropan-2-ol O-phosphate + ATP <=> Adenosyl cobinamide phosphate + ADP + Orthophosphate (R06529, EC 6.3.1.10). Catalysed by cobalamin biosynthesis protein CobC: RPMA_21070; adenosylcobinamide-phosphate synthase: RPMA_21080.
5. Adenosyl cobinamide phosphate => Adenosine-GDP-cobinamide. Adenosyl cobinamide phosphate + GTP <=> Adenosine-GDP-cobinamide + Diphosphate (R05222, EC 2.7.7.62). Catalysed by adenosylcobinamide kinase / adenosylcobinamide-phosphate guanylyltransferase: cobU.
6. New starting compound: Dimethylbenzimidazole => N1-(5-Phospho-alpha-D-ribosyl)-5,6-dimethylbenzimidazole. Nicotinate D-ribonucleotide + Dimethylbenzimidazole <=> Nicotinate + N1-(5-Phospho-alpha-D-ribosyl)-5,6-dimethylbenzimidazole + H+ (R04148, EC 2.4.2.21). Catalysed by nicotinate-nucleotide--dimethylbenzimidazole phosphoribosyltransferase: cobT (RPMA_21115).
7. N1-(5-Phospho-alpha-D-ribosyl)-5,6-dimethylbenzimidazole => alpha-Ribazole. N1-(5-Phospho-alpha-D-ribosyl)-5,6-dimethylbenzimidazole + H2O <=> alpha-Ribazole + Orthophosphate (R04594, EC 3.1.3.73). Catalysed by alpha-ribazole phosphatase: RPMA_17830.
8. Adenosine-GDP-cobinamide + alpha-Ribazole => Cobamide coenzyme. Cobamide coenzyme + GMP <=> Adenosine-GDP-cobinamide + alpha-Ribazole (R05223, EC 2.7.8.26). Catalysed by adenosylcobinamide-GDP ribazoletransferase: cobS (RPMA_21120).

## Tetrahydrofolate biosynthesis, GTP => THF (module M00126, complete in this genome)
1. GTP => Formamidopyrimidine nucleoside triphosphate. GTP + H2O <=> Formamidopyrimidine nucleoside triphosphate (R00428, EC 3.5.4.16). Catalysed by GTP cyclohydrolase IA: folE (RPMA_18655).
2. Formamidopyrimidine nucleoside triphosphate => 2,5-Diaminopyrimidine nucleoside triphosphate. Formamidopyrimidine nucleoside triphosphate + H2O <=> 2,5-Diaminopyrimidine nucleoside triphosphate + Formate (R05046, EC 3.5.4.16). Catalysed by GTP cyclohydrolase IA: folE.
3. 2,5-Diaminopyrimidine nucleoside triphosphate <=> 2,5-Diamino-6-(5'-triphosphoryl-3',4'-trihydroxy-2'-oxopentyl)-amino-4-oxopyrimidine (R05048, EC 3.5.4.16). Catalysed by GTP cyclohydrolase IA: folE.
4. 2,5-Diamino-6-(5'-triphosphoryl-3',4'-trihydroxy-2'-oxopentyl)-amino-4-oxopyrimidine => 7,8-Dihydroneopterin 3'-triphosphate. 7,8-Dihydroneopterin 3'-triphosphate + H2O <=> 2,5-Diamino-6-(5'-triphosphoryl-3',4'-trihydroxy-2'-oxopentyl)-amino-4-oxopyrimidine (R04639, EC 3.5.4.16). Catalysed by GTP cyclohydrolase IA: folE.
5. 7,8-Dihydroneopterin 3'-triphosphate => Dihydroneopterin phosphate. Reaction R04638. No gene is listed for this step.
6. Dihydroneopterin phosphate => 7,8-Dihydroneopterin. Reaction R04621. No gene is listed for this step.
* Alternative to steps 5-6: 7,8-Dihydroneopterin 3'-triphosphate => 7,8-Dihydroneopterin. 7,8-Dihydroneopterin 3'-triphosphate + 3 H2O <=> 7,8-Dihydroneopterin + 3 Orthophosphate (R04620, EC 3.1.3.1). Catalysed by alkaline phosphatase: RPMA_01965; alkaline phosphatase D: RPMA_02050.
7. 7,8-Dihydroneopterin => 6-(Hydroxymethyl)-7,8-dihydropterin. 7,8-Dihydroneopterin <=> Glycolaldehyde + 6-(Hydroxymethyl)-7,8-dihydropterin (R03504, EC 4.1.2.25). Catalysed by 7,8-dihydroneopterin aldolase/epimerase/oxygenase: folB (RPMA_10640).
8. 6-(Hydroxymethyl)-7,8-dihydropterin => 6-Hydroxymethyl-7,8-dihydropterin diphosphate. ATP + 6-(Hydroxymethyl)-7,8-dihydropterin <=> AMP + 6-Hydroxymethyl-7,8-dihydropterin diphosphate (R03503, EC 2.7.6.3). Catalysed by 2-amino-4-hydroxy-6-hydroxymethyldihydropteridine diphosphokinase: folK (RPMA_10635).
9. From the product of step 7: 6-(Hydroxymethyl)-7,8-dihydropterin => Dihydropteroate. 6-(Hydroxymethyl)-7,8-dihydropterin + 4-Aminobenzoate <=> Dihydropteroate + H2O (R03066, EC 2.5.1.15). Catalysed by dihydropteroate synthase: folP (RPMA_10645).
10. From the product of step 8: 6-Hydroxymethyl-7,8-dihydropterin diphosphate => Dihydropteroate. 6-Hydroxymethyl-7,8-dihydropterin diphosphate + 4-Aminobenzoate <=> Diphosphate + Dihydropteroate (R03067, EC 2.5.1.15). Catalysed by dihydropteroate synthase: folP.
11. Dihydropteroate => Dihydrofolate. ATP + Dihydropteroate + L-Glutamate <=> ADP + Orthophosphate + Dihydrofolate (R02237, EC 6.3.2.12, 6.3.2.17). Catalysed by dihydrofolate synthase / folylpolyglutamate synthase: RPMA_01570, RPMA_04340.
12. Dihydrofolate <=> Tetrahydrofolate. Tetrahydrofolate + NAD+ <=> Dihydrofolate + NADH + H+ (R00936, EC 1.5.1.3). Catalysed by dihydrofolate reductase: RPMA_09355. Alternatively: Tetrahydrofolate + NADP+ <=> Dihydrofolate + NADPH + H+ (R00939, EC 1.5.1.3). Catalysed by dihydrofolate reductase: RPMA_09355.

## Pyrimidine ribonucleotide biosynthesis, UMP => UDP/UTP,CDP/CTP (module M00052, complete in this genome)
1. UMP <=> UDP. ATP + UMP <=> ADP + UDP (R00158, EC 2.7.4.22). Catalysed by uridylate kinase: RPMA_16195.
2. UDP <=> UTP. ATP + UDP <=> ADP + UTP (R00156, EC 2.7.4.6). Catalysed by nucleoside-diphosphate kinase: RPMA_13385.
3. UTP => CTP. ATP + UTP + Ammonia <=> ADP + Orthophosphate + CTP (R00571, EC 6.3.4.2). Catalysed by CTP synthase: RPMA_16000. Alternatively: ATP + UTP + L-Glutamine + H2O <=> ADP + Orthophosphate + CTP + L-Glutamate (R00573, EC 6.3.4.2). Catalysed by CTP synthase: RPMA_16000.
4. CTP <=> CDP. ATP + CDP <=> ADP + CTP (R00570, EC 2.7.4.6). Catalysed by nucleoside-diphosphate kinase: RPMA_13385.

## Coenzyme A biosynthesis, pantothenate => CoA (module M00120, complete in this genome)
1. Pantothenate => D-4'-Phosphopantothenate. ATP + Pantothenate <=> ADP + D-4'-Phosphopantothenate (R03018, EC 2.7.1.33). Catalysed by type I pantothenate kinase: RPMA_01055.
2. D-4'-Phosphopantothenate => (R)-4'-Phosphopantothenoyl-L-cysteine. CTP + D-4'-Phosphopantothenate + L-Cysteine <=> CMP + Diphosphate + (R)-4'-Phosphopantothenoyl-L-cysteine (R04231, EC 6.3.2.5). Catalysed by phosphopantothenoylcysteine decarboxylase / phosphopantothenate---cysteine ligase: coaBC (RPMA_01620).
3. (R)-4'-Phosphopantothenoyl-L-cysteine => Pantetheine 4'-phosphate. (R)-4'-Phosphopantothenoyl-L-cysteine <=> Pantetheine 4'-phosphate + CO2 (R03269, EC 4.1.1.36). Catalysed by phosphopantothenoylcysteine decarboxylase / phosphopantothenate---cysteine ligase: coaBC.
4. Pantetheine 4'-phosphate => Dephospho-CoA. ATP + Pantetheine 4'-phosphate <=> Diphosphate + Dephospho-CoA (R03035, EC 2.7.7.3). Catalysed by pantetheine-phosphate adenylyltransferase: RPMA_15585.
5. Dephospho-CoA => CoA. ATP + Dephospho-CoA <=> ADP + CoA (R00130, EC 2.7.1.24). Catalysed by dephospho-CoA kinase: RPMA_00980.

## Molybdenum cofactor biosynthesis, GTP => molybdenum cofactor (module M00880, complete in this genome)
1. GTP => (8S)-3',8-Cyclo-7,8-dihydroguanosine 5'-triphosphate. GTP + S-Adenosyl-L-methionine + Reduced acceptor <=> (8S)-3',8-Cyclo-7,8-dihydroguanosine 5'-triphosphate + 5'-Deoxyadenosine + L-Methionine + Acceptor (R09394, EC 4.1.99.22). Catalysed by GTP 3',8-cyclase: moaA (RPMA_11355).
2. (8S)-3',8-Cyclo-7,8-dihydroguanosine 5'-triphosphate => Precursor Z. (8S)-3',8-Cyclo-7,8-dihydroguanosine 5'-triphosphate + H2O <=> Precursor Z + Diphosphate (R11372, EC 4.6.1.17). Catalysed by cyclic pyranopterin monophosphate synthase: moaC (RPMA_16040).
3. Precursor Z => Molybdopterin. Precursor Z + 2 Thiocarboxy-[sulfur-carrier protein] <=> Molybdopterin + 2 Sulfur-carrier protein (R09395, EC 2.8.1.12). Catalysed by molybdopterin synthase catalytic subunit: RPMA_22155.
4. Molybdopterin => Adenylated molybdopterin. ATP + Molybdopterin <=> Diphosphate + Adenylated molybdopterin (R09726, EC 2.7.7.75). Catalysed by molybdopterin adenylyltransferase: moaB (RPMA_05760); molybdopterin adenylyltransferase: RPMA_15540.
5. Adenylated molybdopterin => Molybdoenzyme molybdenum cofactor. Adenylated molybdopterin + Molybdate <=> Molybdoenzyme molybdenum cofactor + AMP + H2O (R09735, EC 2.10.1.1). Catalysed by molybdopterin molybdotransferase: RPMA_16075.

## Adenine ribonucleotide biosynthesis, IMP => ADP,ATP (module M00049, complete in this genome)
1. IMP => N6-(1,2-Dicarboxyethyl)-AMP. GTP + IMP + L-Aspartate <=> GDP + Orthophosphate + N6-(1,2-Dicarboxyethyl)-AMP (R01135, EC 6.3.4.4). Catalysed by adenylosuccinate synthase: RPMA_03460, RPMA_21655.
2. N6-(1,2-Dicarboxyethyl)-AMP => AMP. N6-(1,2-Dicarboxyethyl)-AMP <=> Fumarate + AMP (R01083, EC 4.3.2.2). Catalysed by adenylosuccinate lyase: RPMA_19655.
3. AMP => ADP. ATP + AMP <=> 2 ADP (R00127, EC 2.7.4.3). Catalysed by adenylate kinase: RPMA_17495.
4. ADP => ATP. ATP + NDP <=> ADP + Nucleoside triphosphate (R00331, EC 2.7.4.6). Catalysed by nucleoside-diphosphate kinase: RPMA_13385.

## Lipoic acid biosynthesis, plants and bacteria, octanoyl-ACP => dihydrolipoyl-E2/H (module M00881, complete in this genome)
1. Octanoyl-[acp] => [Lipoyl-carrier protein E2]-N6-octanoyl-L-lysine. Octanoyl-[acp] + Lipoyl-carrier protein E2 <=> [Lipoyl-carrier protein E2]-N6-octanoyl-L-lysine + Acyl-carrier protein (R12427, EC 2.3.1.181). Catalysed by lipoyl(octanoyl) transferase: lipB (RPMA_11800).
2. [Lipoyl-carrier protein E2]-N6-octanoyl-L-lysine => Enzyme N6-(dihydrolipoyl)lysine. [Lipoyl-carrier protein E2]-N6-octanoyl-L-lysine + [Fe-S] cluster scaffold protein carrying a [4Fe-4S]2+ cluster + 2 S-Adenosyl-L-methionine + 2 Reduced [2Fe-2S] ferredoxin + 8 H+ <=> Enzyme N6-(dihydrolipoyl)lysine + [Fe-S] cluster scaffold protein + 2 Hydrogen sulfide + 4 Fe2+ + 2 L-Methionine + 2 5'-Deoxyadenosine + 2 Oxidized [2Fe-2S] ferredoxin (R12423, EC 2.8.1.8). Catalysed by lipoyl synthase: lipA (RPMA_14805).
3. From the substrate of step 1: Octanoyl-[acp] => [Glycine cleavage system H]-N6-octanoyl-L-lysine. Octanoyl-[acp] + Glycine cleavage system H <=> [Glycine cleavage system H]-N6-octanoyl-L-lysine + Acyl-carrier protein (R12428, EC 2.3.1.181). Catalysed by lipoyl(octanoyl) transferase: lipB.
4. [Glycine cleavage system H]-N6-octanoyl-L-lysine => Dihydrolipoylprotein. [Glycine cleavage system H]-N6-octanoyl-L-lysine + [Fe-S] cluster scaffold protein carrying a [4Fe-4S]2+ cluster + 2 S-Adenosyl-L-methionine + 2 Reduced [2Fe-2S] ferredoxin + 8 H+ <=> Dihydrolipoylprotein + [Fe-S] cluster scaffold protein + 2 Hydrogen sulfide + 4 Fe2+ + 2 L-Methionine + 2 5'-Deoxyadenosine + 2 Oxidized [2Fe-2S] ferredoxin (R12424, EC 2.8.1.8). Catalysed by lipoyl synthase: lipA.

## Glutathione biosynthesis, glutamate => glutathione (module M00118, complete in this genome)
1. L-Glutamate => gamma-L-Glutamyl-L-cysteine. ATP + L-Glutamate + L-Cysteine <=> ADP + Orthophosphate + gamma-L-Glutamyl-L-cysteine (R00894, EC 6.3.2.2). Catalysed by glutamate---cysteine ligase: RPMA_03155.
2. gamma-L-Glutamyl-L-cysteine => Glutathione. ATP + gamma-L-Glutamyl-L-cysteine + Glycine <=> ADP + Orthophosphate + Glutathione (R00497, EC 6.3.2.3). Catalysed by glutathione synthase: RPMA_01095.

## Heme biosynthesis, plants and bacteria, glutamate => heme (module M00121, partly present)
1. L-Glutamate => L-Glutamyl-tRNA(Glu). tRNA(Glu) + L-Glutamate + ATP <=> L-Glutamyl-tRNA(Glu) + Diphosphate + AMP (R05578, EC 6.1.1.17). Catalysed by glutamyl-tRNA synthetase: RPMA_16110.
2. L-Glutamyl-tRNA(Glu) => (S)-4-Amino-5-oxopentanoate. Reaction R04109. No gene is listed for this step.
3. (S)-4-Amino-5-oxopentanoate => 5-Aminolevulinate. Reaction R02272. No gene is listed for this step.
4. 5-Aminolevulinate => Porphobilinogen. 2 5-Aminolevulinate <=> Porphobilinogen + 2 H2O (R00036, EC 4.2.1.24). Catalysed by porphobilinogen synthase: hemB (RPMA_16730).
5. Porphobilinogen => Hydroxymethylbilane. 4 Porphobilinogen + H2O <=> Hydroxymethylbilane + 4 Ammonia (R00084, EC 2.5.1.61). Catalysed by hydroxymethylbilane synthase: hemC (RPMA_24660).
6. Hydroxymethylbilane => Uroporphyrinogen III. Hydroxymethylbilane <=> Uroporphyrinogen III + H2O (R03165, EC 4.2.1.75). Catalysed by uroporphyrinogen-III synthase: RPMA_00420, RPMA_10105.
7. Uroporphyrinogen III => Coproporphyrinogen III. Uroporphyrinogen III <=> Coproporphyrinogen III + 4 CO2 (R03197, EC 4.1.1.37). Catalysed by uroporphyrinogen decarboxylase: RPMA_06865.
8. Coproporphyrinogen III => Protoporphyrinogen IX. Coproporphyrinogen III + Oxygen <=> Protoporphyrinogen IX + 2 CO2 + 2 H2O (R03220, EC 1.3.3.3). Catalysed by coproporphyrinogen III oxidase: RPMA_06870. Alternatively: Coproporphyrinogen III + 2 S-Adenosyl-L-methionine <=> Protoporphyrinogen IX + 2 CO2 + 2 L-Methionine + 2 5'-Deoxyadenosine (R06895, EC 1.3.98.3). Catalysed by oxygen-independent coproporphyrinogen III oxidase: hemN (RPMA_21910).
9. Protoporphyrinogen IX => Protoporphyrin. Protoporphyrinogen IX + 3 Acceptor <=> Protoporphyrin + 3 Reduced acceptor (R12605, EC 1.3.99.-). Catalysed by protoporphyrinogen IX oxidase: hemJ (RPMA_00965).
10. Protoporphyrin => Heme. Protoporphyrin + Fe2+ <=> Heme + 2 H+ (R00310, EC 4.98.1.1). Catalysed by protoporphyrin/coproporphyrin ferrochelatase: RPMA_24875.

## Riboflavin biosynthesis, plants and bacteria, GTP => riboflavin/FMN/FAD (module M00125, partly present)
1. GTP => 2,5-Diamino-6-(5-phospho-D-ribosylamino)pyrimidin-4(3H)-one. GTP + 4 H2O <=> Formate + 2,5-Diamino-6-(5-phospho-D-ribosylamino)pyrimidin-4(3H)-one + 2 Orthophosphate (R00425, EC 3.5.4.25). Catalysed by 3,4-dihydroxy 2-butanone 4-phosphate synthase / GTP cyclohydrolase II: ribB (RPMA_06215).
2. 2,5-Diamino-6-(5-phospho-D-ribosylamino)pyrimidin-4(3H)-one => 5-Amino-6-(5'-phosphoribosylamino)uracil. 2,5-Diamino-6-(5-phospho-D-ribosylamino)pyrimidin-4(3H)-one + H2O <=> 5-Amino-6-(5'-phosphoribosylamino)uracil + Ammonia (R03459, EC 3.5.4.26). Catalysed by diaminohydroxyphosphoribosylaminopyrimidine deaminase / 5-amino-6-(5-phosphoribosylamino)uracil reductase: ribD (RPMA_16650).
3. 5-Amino-6-(5'-phosphoribosylamino)uracil => 5-Amino-6-(5'-phospho-D-ribitylamino)uracil. 5-Amino-6-(5'-phospho-D-ribitylamino)uracil + NADP+ <=> 5-Amino-6-(5'-phosphoribosylamino)uracil + NADPH + H+ (R03458, EC 1.1.1.193). Catalysed by diaminohydroxyphosphoribosylaminopyrimidine deaminase / 5-amino-6-(5-phosphoribosylamino)uracil reductase: ribD.
4. 5-Amino-6-(5'-phospho-D-ribitylamino)uracil => 5-Amino-6-(1-D-ribitylamino)uracil. Reaction R07280. No gene is listed for this step.
5. New starting compound: D-Ribulose 5-phosphate => L-3,4-Dihydroxybutan-2-one 4-phosphate. D-Ribulose 5-phosphate <=> L-3,4-Dihydroxybutan-2-one 4-phosphate + Formate (R07281, EC 4.1.99.12). Catalysed by 3,4-dihydroxy 2-butanone 4-phosphate synthase / GTP cyclohydrolase II: ribB.
6. 5-Amino-6-(1-D-ribitylamino)uracil + L-3,4-Dihydroxybutan-2-one 4-phosphate => 6,7-Dimethyl-8-(D-ribityl)lumazine. 5-Amino-6-(1-D-ribitylamino)uracil + L-3,4-Dihydroxybutan-2-one 4-phosphate <=> 6,7-Dimethyl-8-(D-ribityl)lumazine + 2 H2O + Orthophosphate (R04457, EC 2.5.1.78). Catalysed by 6,7-dimethyl-8-ribityllumazine synthase: RPMA_16640, RPMA_22100, RPMA_24465.
7. 6,7-Dimethyl-8-(D-ribityl)lumazine => Riboflavin. 2 6,7-Dimethyl-8-(D-ribityl)lumazine <=> Riboflavin + 5-Amino-6-(1-D-ribitylamino)uracil (R00066, EC 2.5.1.9). Catalysed by riboflavin synthase: RPMA_16645.
8. Riboflavin => FMN. ATP + Riboflavin <=> ADP + FMN (R00549, EC 2.7.1.26). Catalysed by riboflavin kinase / FMN adenylyltransferase: RPMA_22250.
9. FMN => FAD. ATP + FMN <=> Diphosphate + FAD (R00161, EC 2.7.7.2). Catalysed by riboflavin kinase / FMN adenylyltransferase: RPMA_22250.

## Pimeloyl-ACP biosynthesis, BioC-BioH pathway, malonyl-ACP => pimeloyl-ACP (module M00572, partly present)
1. Malonyl-[acyl-carrier protein] => Malonyl-[acp] methyl ester. Reaction R09543. No gene is listed for this step.
2. Malonyl-[acp] methyl ester => 3-Ketoglutaryl-[acp] methyl ester. Malonyl-[acp] methyl ester + Malonyl-[acyl-carrier protein] <=> 3-Ketoglutaryl-[acp] methyl ester + CO2 + Acyl-carrier protein (R10115, EC 2.3.1.179, 2.3.1.41). Catalysed by 3-oxoacyl-[acyl-carrier-protein] synthase I: RPMA_00300; 3-oxoacyl-[acyl-carrier-protein] synthase II: RPMA_11520, RPMA_11525.
3. 3-Ketoglutaryl-[acp] methyl ester => 3-Hydroxyglutaryl-[acp] methyl ester. 3-Ketoglutaryl-[acp] methyl ester + NADPH + H+ <=> 3-Hydroxyglutaryl-[acp] methyl ester + NADP+ (R10116, EC 1.1.1.100). Catalysed by 3-oxoacyl-[acyl-carrier protein] reductase: RPMA_00620, RPMA_02610, RPMA_04185, RPMA_07545, fabG (RPMA_13255), RPMA_14885, RPMA_19380, RPMA_19515, RPMA_25745, RPMA_26360.
4. 3-Hydroxyglutaryl-[acp] methyl ester => Enoylglutaryl-[acp] methyl ester. 3-Hydroxyglutaryl-[acp] methyl ester <=> Enoylglutaryl-[acp] methyl ester + H2O (R10117, EC 4.2.1.59). Catalysed by 3-hydroxyacyl-[acyl-carrier-protein] dehydratase: fabZ (RPMA_16155).
5. Enoylglutaryl-[acp] methyl ester => Glutaryl-[acp] methyl ester. Enoylglutaryl-[acp] methyl ester + NADPH + H+ <=> Glutaryl-[acp] methyl ester + NADP+ (R10118, EC 1.3.1.10). Catalysed by enoyl-[acyl-carrier protein] reductase I: fabI (RPMA_23820).
6. Glutaryl-[acp] methyl ester => 3-Ketopimeloyl-[acp] methyl ester. Glutaryl-[acp] methyl ester + Malonyl-[acyl-carrier protein] <=> 3-Ketopimeloyl-[acp] methyl ester + CO2 + Acyl-carrier protein (R10119, EC 2.3.1.179, 2.3.1.41). Catalysed by 3-oxoacyl-[acyl-carrier-protein] synthase I: RPMA_00300; 3-oxoacyl-[acyl-carrier-protein] synthase II: RPMA_11520, RPMA_11525.
7. 3-Ketopimeloyl-[acp] methyl ester => 3-Hydroxypimeloyl-[acp] methyl ester. 3-Ketopimeloyl-[acp] methyl ester + NADPH + H+ <=> 3-Hydroxypimeloyl-[acp] methyl ester + NADP+ (R10120, EC 1.1.1.100). Catalysed by 3-oxoacyl-[acyl-carrier protein] reductase: RPMA_00620, RPMA_02610, RPMA_04185, RPMA_07545, fabG, RPMA_14885, RPMA_19380, RPMA_19515, RPMA_25745, RPMA_26360.
8. 3-Hydroxypimeloyl-[acp] methyl ester => Enoylpimeloyl-[acp] methyl ester. 3-Hydroxypimeloyl-[acp] methyl ester <=> Enoylpimeloyl-[acp] methyl ester + H2O (R10121, EC 4.2.1.59). Catalysed by 3-hydroxyacyl-[acyl-carrier-protein] dehydratase: fabZ.
9. Enoylpimeloyl-[acp] methyl ester => Pimeloyl-[acyl-carrier protein] methyl ester. Enoylpimeloyl-[acp] methyl ester + NADPH + H+ <=> Pimeloyl-[acyl-carrier protein] methyl ester + NADP+ (R10122, EC 1.3.1.10). Catalysed by enoyl-[acyl-carrier protein] reductase I: fabI.
10. Pimeloyl-[acyl-carrier protein] methyl ester => Pimeloyl-[acyl-carrier protein]. Reaction R09725. No gene is listed for this step.
